Ribosome biogenesis in eukaryotes - Burkholderia humptydooensis MSMB43
KEGG pathway bud03008
Organism: Burkholderia humptydooensis MSMB43 (Prokaryotes > Bacteria > Betaproteobacteria > Burkholderia)
Projected from a reference pathway through KEGG orthologs, so not all of it need apply to this organism.
Class: Genetic Information Processing > Translation

Genes
AQ610_06110: ribonuclease III [K03685; EC 3.1.26.3]
AQ610_05815: oligoribonuclease [K13288; EC 3.1.-.-]
